One subsystem of AGORA 1.03 Acinetobacter junii SH205, a genome-scale metabolic model of Acinetobacter junii SH205: 16 reactions and 15 genes.

reaction | equation | compartment | EC | gene rule | PMID
ATP phosphoribosyltransferase | ATP + 5-Phospho-alpha-D-ribose 1-diphosphate -> Diphosphate + 1-(5-Phosphoribosyl)-ATP | cytosol | 2.4.2.17 | 575587.3.peg.1770 and 575587.3.peg.428 | -
phosphoribosyl-ATP pyrophosphatase | H2O + 1-(5-Phosphoribosyl)-ATP -> H+ + Diphosphate + 1-(5-Phosphoribosyl)-AMP | cytosol | 3.6.1.31 | 575587.3.peg.2401 | -
phosphoribosyl-AMP cyclohydrolase | H2O + 1-(5-Phosphoribosyl)-AMP -> 1-(5-Phosphoribosyl)-5-[(5-phosphoribosylamino)methylideneamino]imidazole-4-carboxamide | cytosol | 3.5.4.19 | 575587.3.peg.2401 | -
1-(5-phosphoribosyl)-5-[(5-phosphoribosylamino)methylideneamino)imidazole-4-carboxamide isomerase | 1-(5-Phosphoribosyl)-5-[(5-phosphoribosylamino)methylideneamino]imidazole-4-carboxamide <-> 5-[(5-phospho-1-deoxyribulos-1-ylamino)methylideneamino]-1-(5-phosphoribosyl)imidazole-4-carboxamide | cytosol | 5.3.1.16 | 575587.3.peg.2211 | -
Imidazole-glycerol-3-phosphate synthase | L-glutamine + 5-[(5-phospho-1-deoxyribulos-1-ylamino)methylideneamino]-1-(5-phosphoribosyl)imidazole-4-carboxamide -> 5-Amino-1-(5-Phospho-D-ribosyl)imidazole-4-carboxamide + D-erythro-1-(Imidazol-4-yl)glycerol 3-phosphate + L-glutamate(1-) + H+ | cytosol | 2.4.2.-, 4.1.3.-, 4.3.2. | 575587.3.peg.2051 or 575587.3.peg.2208 or 575587.3.peg.2988 | -
imidazoleglycerol-phosphate dehydratase | D-erythro-1-(Imidazol-4-yl)glycerol 3-phosphate -> H2O + 3-(Imidazol-4-yl)-2-oxopropyl phosphate | cytosol | 4.2.1.19 | 575587.3.peg.2207 | -
Histidinol-phosphate aminotransferase (EC 2.6.1.9) | 2-Oxoglutarate + L-Histidinol phosphate <-> L-glutamate(1-) + 3-(Imidazol-4-yl)-2-oxopropyl phosphate | cytosol | 2.6.1.9 | 575587.3.peg.1768 | -
histidinol-phosphatase | H2O + L-Histidinol phosphate -> L-Histidinol + phosphate | cytosol | 3.1.3.15 | - | -
histidinol dehydrogenase | H2O + L-Histidinol + 2 NAD+ -> 3 H+ + L-histidine + 2 NADH | cytosol | 1.1.1.23 | 575587.3.peg.1769 | -
Histidase | L-histidine -> Ammonium + Urocanate | cytosol | - | 575587.3.peg.1119 | -
Urocanase | H2O + Urocanate -> 4-Imidazolone-5-propanoate | cytosol | 4.2.1.49 | 575587.3.peg.1120 | -
Imidazolonepropionase | 4-Imidazolone-5-propanoate + H2O -> N-Formimidoyl-L-glutamate + H+ | cytosol | 3.5.2, 3.5.2.7 | 575587.3.peg.1117 | -
formimidoylglutamase | N-Formimidoyl-L-glutamate + H2O + H+ -> Formamide + L-glutamate(1-) | cytosol | 3.5.3.8 | 575587.3.peg.1116 | -
L-histidinol:NAD+ oxidoreductase | L-Histidinol + NAD+ <-> H+ + L-Histidinal + NADH | cytosol | - | 575587.3.peg.1769 | -
L-histidinal:NAD+ oxidoreductase | H2O + L-Histidinal + NAD+ -> 2 H+ + L-histidine + NADH | cytosol | - | 575587.3.peg.1769 | -
Imidazole Acetaldeyde Dehydrogenase | H2O + imidazole-4-acetaldehyde + NAD+ -> 2 H+ + imidazol-4-ylacetate + NADH | cytosol | 1.2.1.3 | 575587.3.peg.829 | -

Genes: 575587.3.peg.1770, 575587.3.peg.428, 575587.3.peg.1116, 575587.3.peg.1119, 575587.3.peg.1769, 575587.3.peg.1768, 575587.3.peg.2051, 575587.3.peg.2208, 575587.3.peg.2988, 575587.3.peg.2207, 575587.3.peg.829, 575587.3.peg.1117, 575587.3.peg.2401, 575587.3.peg.2211, 575587.3.peg.1120

Subsystem: Histidine metabolism